One subsystem of AGORA2 Streptococcus pneumoniae GA13430, a genome-scale metabolic model of Streptococcus pneumoniae GA13430, version 2.01: 30 reactions and 29 genes.

1. 6-phospho-beta-glucosidase, EC 3.2.1.86
   Water + Salicin 6-phosphate → 2-(Hydroxymethyl)phenol + D-Glucose 6-phosphate  (cytosol)
   Genes: CN23_RS05655 or CN23_RS06345

2. alpha-D-Glucose 6-phosphate ketol-isomerase, EC 5.3.1.9
   D-Glucose 6-phosphate ⇌ beta-D-glucose 6-phosphate  (cytosol)
   Genes: CN23_RS13150

3. beta-D-Glucose 6-phosphate ketol-isomerase, EC 5.3.1.9
   beta-D-glucose 6-phosphate ⇌ D-Fructose 6-phosphate  (cytosol)
   Genes: CN23_RS13150

4. Phosphofructokinase, EC 2.7.1.11
   ATP + D-Fructose 6-phosphate → ADP + D-Fructose 1,6-bisphosphate + proton  (cytosol)
   Genes: 760770.3.819_22.peg

5. Fructose-Bisphosphate Aldolase, EC 4.1.2.13
   D-Fructose 1,6-bisphosphate ⇌ Dihydroxyacetone phosphate + Glyceraldehyde 3-phosphate  (cytosol)
   Genes: 760770.3.535_5.peg

6. Triose-Phosphate Isomerase, EC 5.3.1.1
   Dihydroxyacetone phosphate ⇌ Glyceraldehyde 3-phosphate  (cytosol)
   Genes: 760770.3.1495_45.peg

7. glyceraldehyde-3-phosphate dehydrogenase (NADP+) irreversible
   Glyceraldehyde 3-phosphate + Water + Nicotinamide adenine dinucleotide phosphate → 3-Phospho-D-glycerate + 2 proton + Nicotinamide adenine dinucleotide phosphate - reduced  (cytosol)
   Genes: CN23_RS08240

8. Phosphoglycerate Kinase, EC 2.7.2.3
   3-Phospho-D-glycerate + ATP ⇌ 3-Phospho-D-glyceroyl phosphate + ADP  (cytosol)
   Genes: 760770.3.444_30.peg

9. Glyceraldehyde-3-Phosphate Dehydrogenase, EC 1.2.1.12, 1.2.1.59
   Glyceraldehyde 3-phosphate + Nicotinamide adenine dinucleotide + hydrogenphosphate ⇌ 3-Phospho-D-glyceroyl phosphate + proton + Nicotinamide adenine dinucleotide - reduced  (cytosol)
   Genes: 760770.3.1952_11.peg

10. D-Glyceraldehyde-3-phosphate:NADP+ oxidoreductase(phosphorylating), EC 1.2.1.13, 1.2.1.59
   Glyceraldehyde 3-phosphate + Nicotinamide adenine dinucleotide phosphate + hydrogenphosphate ⇌ 3-Phospho-D-glyceroyl phosphate + proton + Nicotinamide adenine dinucleotide phosphate - reduced  (cytosol)
   Genes: 760770.3.1041_12.peg

11. Phosphoglycerate Mutase, EC 5.4.2.1, 5.4.2.11, 5.4.2.12
   D-Glycerate 2-phosphate ⇌ 3-Phospho-D-glycerate  (cytosol)
   Genes: 760770.3.1561_33.peg

12. Glucose-6-Phosphate Isomerase, EC 5.3.1.9
   D-Glucose 6-phosphate ⇌ D-Fructose 6-phosphate  (cytosol)
   Genes: 760770.3.2012_27.peg

13. Phosphoglucomutase, EC 5.4.2.2, 5.4.2.5, 5.4.2.8
   D-Glucose 1-phosphate ⇌ D-Glucose 6-phosphate  (cytosol)
   Genes: CN23_RS10015

14. Salicin 6 phosphate glucohydrolase, EC 3.2.1.86
   Water + Salicin 6-phosphate → 2-(Hydroxymethyl)phenol + beta-D-glucose 6-phosphate  (cytosol)
   Genes: CN23_RS06345 or CN23_RS05655

15. Arbutin 6-phosphate glucohydrolase, EC 3.2.1.86
   Arbutin 6-phosphate + Water → D-Glucose 6-phosphate + Hydroquinone  (cytosol)
   Genes: CN23_RS06345 or CN23_RS05655

16. Arbutin 6-phosphate glucohydrolase, EC 3.2.1.86
   Arbutin 6-phosphate + Water → beta-D-glucose 6-phosphate + Hydroquinone  (cytosol)
   Genes: CN23_RS06345 or CN23_RS05655

17. Acetyl Coenzyme A Synthetase, EC 6.2.1.1
   Acetate + ATP + Coenzyme A → Acetyl-CoA + AMP + Diphosphate  (cytosol)

18. pyruvate dehydrogenase (dihydrolipoamide) reversible, EC 2.3.1.12
   S-Acetyldihydrolipoamide + Coenzyme A ⇌ Acetyl-CoA + dihydrolipoamide  (cytosol)
   Genes: CN23_RS08355

19. pyruvate dehydrogenase (dihydrolipoamide dehydrogenase), EC 1.8.1.4
   dihydrolipoamide + Nicotinamide adenine dinucleotide → proton + lipoamide + Nicotinamide adenine dinucleotide - reduced  (cytosol)
   Genes: CN23_RS08350 or CN23_RS10460

20. alcohol dehydrogenase (ethanol), EC 1.1.1.1, 1.1.1.71
   Ethanol + Nicotinamide adenine dinucleotide ⇌ Acetaldehyde + proton + Nicotinamide adenine dinucleotide - reduced  (cytosol)
   Genes: CN23_RS12825 or CN23_RS11785 or CN23_RS04505

21. 6-phospho-beta-glucosidase, EC 3.2.1.86
   6-Phospho-beta-D-glucosyl-(1,4)-D-glucose + Water → D-Glucose 6-phosphate + D-glucose  (cytosol)
   Genes: CN23_RS05655 or CN23_RS06345

22. aldose 1-epimerase (glucose), reversible, EC 5.1.3.3
   beta D-glucose ⇌ D-glucose  (cytosol)
   Genes: CN23_RS03565

23. Hexokinase (D-Glucose:ATP), EC 2.7.1.1, 2.7.1.2
   ATP + D-glucose → ADP + D-Glucose 6-phosphate + proton  (cytosol)
   Genes: CN23_RS06030

24. Enolase, EC 4.2.1.11
   D-Glycerate 2-phosphate ⇌ Water + Phosphoenolpyruvate  (cytosol)
   Genes: 760770.3.1050_3.peg

25. Pyruvate Kinase, EC 2.7.1.40
   ADP + proton + Phosphoenolpyruvate → ATP + Pyruvate  (cytosol)
   Genes: 760770.3.820_36.peg

26. L-Lactate Dehydrogenase, EC 1.1.1.27
   L-lactate + Nicotinamide adenine dinucleotide ⇌ proton + Nicotinamide adenine dinucleotide - reduced + Pyruvate  (cytosol)
   Genes: CN23_RS08595

27. fructose-1-phosphate kinase, EC 2.7.1.56
   ATP + D-Fructose 1-phosphate → ADP + D-Fructose 1,6-bisphosphate + proton  (cytosol)
   Genes: CN23_RS07045 and CN23_RS08470

28. glucose-1-phosphate adenylyltransferase, EC 2.7.7.27
   ATP + D-Glucose 1-phosphate + proton → ADP alpha-D-glucoside(2-) + Diphosphate  (cytosol)
   Genes: CN23_RS08250 and CN23_RS08255

29. ATPD-glucose 6-phosphotransferase, EC 2.7.1.1
   ATP + beta D-glucose → ADP + beta-D-glucose 6-phosphate + proton  (cytosol)
   Genes: CN23_RS06030

30. Phosphofructokinase, EC 2.7.1.11
   ATP + D-Tagatose 6-phosphate → ADP + proton + D-Tagatose 1,6-biphosphate  (cytosol)
   Genes: (CN23_RS07045 and CN23_RS08470) or CN23_RS07150

Subsystem: Glycolysis/gluconeogenesis